AGORA2 Escherichia coli O104 H4 str Ec11 4986: Vitamin A metabolism
Organism: Escherichia coli O104 H4 str Ec11 4986
6 reactions and 15 genes.

reaction | equation | compartment | EC | gene rule | PMID
RDH1: Retinol Dehydrogenase (All-Trans) | NAD+ + All-trans-Retinol <=> H+ + NADH + All-trans-Retinal | cytosol | 1.1.1.1, 1.1.1.105 | AK819_RS21920 or WP_000737352.1 or AK819_RS17850 or WP_000061766.1 or AK819_RS19660 or AK819_RS28545 or WP_001386983.1 or AK819_RS03885 or AK819_RS24490 or AK819_RS05310 | -
RADH: Retinal Dehydrogenase | H2O + NAD+ + All-trans-Retinal => 2 H+ + NADH + all-trans-retinoate | cytosol | 1.2.1.36 | AK819_RS04865 or WP_000138619.1 | -
RETI1: Retinol Isomerase (11-Cis) | All-trans-Retinol <=> 11-cis-retinol | cytosol | 5.2.1.7 | WP_001216325.1 | -
HMR_6671: Long-Chain-Alcohol O-Fatty-Acyltransferase | Palmitoyl-CoA (n-C16:0CoA) + 11-cis-retinol <=> 11-Cis-Retinyl-Palmitate + CoA | cytosol | 2.3.1.75, 2.3.1.76, 2.3.1.135 | AK819_RS10545 or WP_000086722.1 | -
RTNLAT: Acyl-CoA:retinol O-acyltransferase | Acyl coenzyme A + All-trans-Retinol <=> Retinyl Ester + CoA + H+ | cytosol | - | WP_000086722.1 or AK819_RS10545 | -
RTNLOR: retinal:NAD+ oxidoreductase | 9-cis-Retinal + H2O + NAD+ <=> 9-cis-retinoate + 2 H+ + NADH | cytosol | - | AK819_RS04865 or WP_000138619.1 | -

Genes: AK819_RS10545, WP_000086722.1, AK819_RS04865, WP_000138619.1, AK819_RS21920, WP_000737352.1, AK819_RS17850, WP_000061766.1, AK819_RS19660, AK819_RS28545, WP_001386983.1, AK819_RS03885, AK819_RS24490, AK819_RS05310, WP_001216325.1